Tyrosine metabolism in Leptospira kmetyi
Subsystem of 408139.4 (emmamglass/ProbioticsAndWomensHealth), a genome-scale metabolic model of Leptospira kmetyi. It holds 11 reactions and 11 genes.
The model file names no subsystems; reactions are grouped by the subsystem or pathway that their identifiers have in BiGG, VMH, KEGG or MetaCyc, so a group may be only a fragment of its pathway.
The model names genes by KEGG entries, such as pgs:CPT03_09920. These are probably homologs, not this organism's own genes.

- L-Adrenaline + H2O + O2 -> H2O2 + Methanamine + 3,4-Dihydroxymandelaldehyde in the cytosol. Adrenaline Oxidase (EC 1.4.3.4), encoded by pgs:CPT03_09920 or cthe:Chro_2389.
- 3,4-Dihydroxymandelaldehyde + NADH + H+ <-> 3,4-Dihydroxyphenylethyleneglycol + NAD in the cytosol. 3,4-Dihydroxyphenylglycolaldehyde Reductase (EC 1.1.1.1), encoded by lil:LA_0325 or tpe:Tpen_1516 or lic:LIC_11357 or bxe:Bxe_C1266 or laj:A0128_04240 or lfu:HR49_11570.
- L-Normetanephrine + H2O + O2 -> 3-Methoxy-4-hydroxyphenylglycolaldehyde + NH3 + H2O2 in the cytosol. Normetanephrine Oxidase (EC 1.4.3.4), encoded by pgs:CPT03_09920 or cthe:Chro_2389.
- Dopamine + H2O + O2 -> Protocatechuatealdehyde + NH3 + H2O2 in the cytosol. 4-(2-Aminoethyl)-1,2-benzenediol:oxygen (EC 1.4.3.21, 1.4.3.4, 1.4.3.6), encoded by pgs:CPT03_09920 or cthe:Chro_2389.
- Tyramine + H2O + O2 -> 4-Hydroxyphenylacetaldehyde + NH3 + H2O2 in the cytosol. Tyramine:oxygen oxidoreductase(deaminating)(flavin-containing) (EC 1.4.3.21, 1.4.3.4, 1.4.3.6), encoded by pgs:CPT03_09920 or cthe:Chro_2389.
- L-Metanephrine + H2O + O2 -> H2O2 + Methanamine + 3-Methoxy-4-hydroxyphenylglycolaldehyde in the cytosol. Metanephrine Oxidase (EC 1.4.3.4), encoded by pgs:CPT03_09920 or cthe:Chro_2389.
- 3-Methoxytyramine + H2O + O2 -> 3-Methoxy-4-hydroxyphenylacetaldehyde + NH3 + H2O2 in the cytosol. 3-Methoxytyramine:Oxygen Oxidoreductase (Deaminating) (Copper-Containing) (EC 1.4.3.4), encoded by pgs:CPT03_09920 or cthe:Chro_2389.
- Arterenol + H2O + O2 -> NH3 + H2O2 + 3,4-Dihydroxymandelaldehyde in the cytosol. Noradrenaline Oxidase (EC 1.4.3.4), encoded by pgs:CPT03_09920 or cthe:Chro_2389.
- 3-Fumarylpyruvate + H2O -> Pyruvate + H+ + Fumarate in the cytosol. 3-Fumarylpyruvate Fumarylhydrolase (EC 3.7.1.-, 3.7.1.20, 3.7.1.5), encoded by anm:GFC28_3625.
- Pyruvate + 4-Oxobutanoate <-> 2,4-Dihydroxyhept-2-enedioate in the cytosol. rxn01203 (EC 4.1.2.-), encoded by mvz:myaer102_12110.
- L-Dopa + O2 -> 4-(L-Alanin-3-yl)-2-hydroxy-cis,cis-muconate 6-semialdehyde + H+ in the cytosol. 3,4-Dihydroxy-L-Phenylalanine:Oxygen 4,5-Oxidoreductase (Recyclizing) (EC 1.13.11.-, 1.13.11.29), encoded by lkm:EFP84_08220.